Organism: Rattus norvegicus
Category: Metabolic
Propagated by homology from PW023828

Summary
A triglyceride (TG, triacylglycerol, TAG, or triacylglyceride) is an ester derived from glycerol and three fatty acids. Triglycerides are the main constituents of body fat in humans and other animals, as well as vegetable fat. They are also present in the blood to enable the bidirectional transference of adipose fat and blood glucose from the liver, and are a major component of human skin oils (Wikipedia). De novo biosynthesis of triglycerides is also known as the phosphatidic acid pathway, and it is mainly associated with the liver and adipose tissue. All membrane-localized enzymes are coloured dark green in the image. First, dihydroxyacetone phosphate (or glycerone phosphate) from glycolysis is used by the cytosolic enzyme glycerol-3-phosphate dehydrogenase [NAD(+)] to synthesize sn-glycerol 3-phosphate. Second, the mitochondrial outer membrane enzyme glycerol-3-phosphate acyltransferase esterifies an acyl-group to the sn-1 position of sn-glycerol 3-phosphate to form 1-acyl-sn-glycerol 3-phosphate (lysophosphatidic acid or LPA). The next three steps are localized to the endoplasmic reticulum membrane. The enzyme 1-acyl-sn-glycerol-3-phosphate acyltransferase converts LPA into phosphatidic acid (1,2-diacyl-sn-glycerol 3-phosphate) by esterifying an acyl-group to the sn-2 position of the glycerol backbone. Next, magnesium-dependent phosphatidate phosphatase catalyzes the conversion of phosphatidic acid into diacylglycerol. Last, the enzyme diacylglycerol O-acyltransferase synthesizes triacylglycerol from diacylglycerol and a fatty acyl-CoA.

Proteins
Glycerol-3-phosphate dehydrogenase [NAD(+)] (Gpd1l, D3ZAP9); Glycerol-3-phosphate acyltransferase 2, mitochondrial (Gpat2, D3ZI76); 1-acylglycerol-3-phosphate O-acyltransferase 1; Lipin 2; Diacylglycerol O-acyltransferase 1 (Dgat1, Q9ERM3)

Metabolites
Coenzyme A; DG(20:1(11Z)/20:5(5Z,8Z,11Z,14Z,17Z)/0:0); Dihydroxyacetone phosphate; Docosadienoyl-CoA; Eicosapentaenoyl-CoA; Glycerol 3-phosphate; Gondoyl-CoA; Hydrogen Ion; LPA(20:1(11Z)/0:0); NAD; NADH; PA(20:1(11Z)/20:5(5Z,8Z,11Z,14Z,17Z)); Phosphate; TG(20:1(11Z)/20:5(5Z,8Z,11Z,14Z,17Z)/22:2(13Z,16Z)); Water

Reactions and transport
1. NADH + Dihydroxyacetone phosphate + Hydrogen Ion => NAD + Glycerol 3-phosphate; catalysed by Glycerol-3-phosphate dehydrogenase [NAD(+)], cytoplasmic (Gpd1l)
2. Gondoyl-CoA + Glycerol 3-phosphate => Coenzyme A + LPA(20:1(11Z)/0:0); catalysed by Glycerol-3-phosphate acyltransferase 2, mitochondrial (Gpat2)
3. Transport: LPA(20:1(11Z)/0:0) [Mitochondrial Outer Membrane] => LPA(20:1(11Z)/0:0) [Endoplasmic Reticulum Membrane]
4. Eicosapentaenoyl-CoA + LPA(20:1(11Z)/0:0) => Coenzyme A + PA(20:1(11Z)/20:5(5Z,8Z,11Z,14Z,17Z)); catalysed by 1-acylglycerol-3-phosphate O-acyltransferase 1
5. Water + PA(20:1(11Z)/20:5(5Z,8Z,11Z,14Z,17Z)) => DG(20:1(11Z)/20:5(5Z,8Z,11Z,14Z,17Z)/0:0) + Phosphate; catalysed by Lipin 2
6. DG(20:1(11Z)/20:5(5Z,8Z,11Z,14Z,17Z)/0:0) + Docosadienoyl-CoA => Coenzyme A + TG(20:1(11Z)/20:5(5Z,8Z,11Z,14Z,17Z)/22:2(13Z,16Z)); catalysed by Diacylglycerol O-acyltransferase (Dgat1)

Linked pathways
Glycolysis via Dihydroxyacetone phosphate

Pathway: De Novo Triacylglycerol Biosynthesis TG(20:1(11Z)/20:5(5Z,8Z,11Z,14Z,17Z)/22:2(13Z,16Z)) (SMP0091693, PW092714)